# Cardiolipin Biosynthesis CL(11:0/13:0/a-15:0/a-15:0) (PW259909)

Organism: Mus musculus
Category: Metabolic
Propagated by homology from PW185409

## Summary
Cardiolipin (CL) is an important component of the inner mitochondrial membrane where it constitutes about 20% of the total lipid composition. It is essential for the optimal function of numerous enzymes that are involved in mitochondrial energy metabolism (Wikipedia). Cardiolipin biosynthesis occurs mainly in the mitochondria, but there also exists an alternative synthesis route for CDP-diacylglycerol that takes place in the endoplasmic reticulum. This second route may supplement this pathway. All membrane-localized enzymes are coloured dark green in the image. First, dihydroxyacetone phosphate (or glycerone phosphate) from glycolysis is used by the cytosolic enzyme glycerol-3-phosphate dehydrogenase [NAD(+)] to synthesize sn-glycerol 3-phosphate. Second, the mitochondrial outer membrane enzyme glycerol-3-phosphate acyltransferase esterifies an acyl-group to the sn-1 position of sn-glycerol 3-phosphate to form 1-acyl-sn-glycerol 3-phosphate (lysophosphatidic acid or LPA). Third, the enzyme 1-acyl-sn-glycerol-3-phosphate acyltransferase converts LPA into phosphatidic acid (PA or 1,2-diacyl-sn-glycerol 3-phosphate) by esterifying an acyl-group to the sn-2 position of the glycerol backbone. PA is then transferred to the inner mitochondrial membrane to continue cardiolipin synthesis. Fourth, magnesium-dependent phosphatidate cytidylyltransferase catalyzes the conversion of PA into CDP-diacylglycerol. Fifth, CDP-diacylglycerol--glycerol-3-phosphate 3-phosphatidyltransferase synthesizes phosphatidylglycerophosphate (PGP). Sixth, phosphatidylglycerophosphatase and protein-tyrosine phosphatase dephosphorylates PGP to form phosphatidylglycerol (PG). Last, cardiolipin synthase catalyzes the synthesis of cardiolipin by transferring a phosphatidyl group from a second CDP-diacylglycerol to PG. It requires a divalent metal cation cofactor.

## Reactions among these elements
1. Dihydroxyacetone phosphate + NADH => Glycerol 3-phosphate + NAD; catalyst: Glycerol-3-phosphate dehydrogenase [NAD(+)], cytoplasmic (Gpd1)

## Proteins
Glycerol-3-phosphate dehydrogenase [NAD(+)], cytoplasmic (Gpd1, P13707); Glycerol-3-phosphate dehydrogenase [NAD(+)], cytoplasmic (Gpd1, Q5DTS5); 1-Acyl-sn-glycerol-3-phosphate acyltransferase epsilon (Agpat5, Q9D1E8); 1-acyl-sn-glycerol-3-phosphate acyltransferase epsilon (Agpat5, Q8CGN6); Phosphatidate cytidylyltransferase 2 (Cds2, Q99L43); Phosphatidate cytidylyltransferase 2 (Cds2, Q6NSU1); CDP-diacylglycerol--glycerol-3-phosphate 3-phosphatidyltransferase, mitochondrial (Pgs1, Q8BHF7); CDP-diacylglycerol--glycerol-3-phosphate 3-phosphatidyltransferase, mitochondrial (Pgs1, Q8R4R7); Phosphatidylglycerophosphatase and protein-tyrosine phosphatase 1 (Ptpmt1, Q66GT5); Phosphatidylglycerophosphatase and protein-tyrosine phosphatase 1 (Ptpmt1, Q9D622); Glycerol-3-phosphate acyltransferase; Cardiolipin synthase

## Genes in the diagram
Gpam, Crls1

## Metabolites
CDP-DG(a-15:0/a-15:0); Coenzyme A; Cytidine monophosphate; Cytidine triphosphate; Dihydroxyacetone phosphate; Glycerol 3-phosphate; Hydrogen Ion; NAD; NADH; PG(16:0/16:0); Phosphate; Pyrophosphate; Tridecanoyl-CoA; Undecanoyl-CoA; Water